One subsystem of Path2Models BMID000000141212, a genome-scale metabolic model of Listeria monocytogenes serotype 1/2a (strain 08-5923): 1 reaction and 1 gene.
The model assigns no subsystems; reactions are grouped by the KEGG pathway of their KEGG reaction, so a group may be only a fragment of its pathway. Arrows are two-way because the pipeline did not curate directions.

- CoA + 3-oxo-3-phenylpropionyl-CoA <-> acetyl-CoA(4-) + benzoyl-CoA in the intracellular. R05506 (EC 2.3.1.-, 2.3.1.16), encoded by LM5923_0463.

Subsystem: Ethylbenzene degradation